Reactions with no subsystem in an organism or community that the file does not name (part 2 of 2)
Subsystem of Skeletal Muscle ['T1(81375)'] (ACabbia/tissueModels-distance), a genome-scale metabolic model of an organism or community that the file does not name. It holds 237 reactions and 180 genes.

- isocitrate(3-) + NADP(3-) => oxalatosuccinate(3-) + H+ + NADPH(4-) in the mitochondrion. Isocitrate:NADP+ oxidoreductase (decarboxylating) Citrate cycle (TCA cycle) EC:1.1.1.42, encoded by HGNC:5383.
- trans-dodec-2-enoyl-CoA(4-) + H+ + NADPH(4-) => lauroyl-CoA(4-) + NADP(3-) in the mitochondrion. trans-Dodec-2-enoyl-CoA reductase Fatty acid elongation in mitochondria EC:1.3.1.38, encoded by HGNC:19691.
- H2O + NADP(3-) + phenylacetaldehyde => 2 H+ + NADPH(4-) + phenylacetate in the mitochondrion. Aldehyde:NADP+ oxidoreductase Phenylalanine metabolism EC:1.2.1.5 (EC 1.2.1.19), encoded by HGNC:405 or HGNC:409 or HGNC:410 or HGNC:411.
- trans-dec-2-enoyl-CoA(4-) + H+ + NADPH(4-) => decanoyl-CoA(4-) + NADP(3-) in the mitochondrion. trans-Dec-2-enoyl-CoA reductase Fatty acid elongation in mitochondria EC:1.3.1.38, encoded by HGNC:19691.
- trans-4-hydroxy-L-proline + NADP(3-) => (3R,5S)-1-pyrroline-3-hydroxy-5-carboxylic acid + 2 H+ + NADPH(4-) in the mitochondrion. trans-4-Hydroxy-L-proline:NADP+ 5-oxidoreductase Arginine and proline metabolism EC:1.5.1.2, encoded by HGNC:30262 or HGNC:9721.
- trans-hex-2-enoyl-CoA + NADPH(4-) => 3 H+ + hexanoyl-CoA(4-) + NADP(3-) in the mitochondrion. trans-Hex-2-enoyl-CoA reductase Fatty acid elongation in mitochondria EC:1.3.1.38, encoded by HGNC:18281 or HGNC:19691.
- 5-hydroxytryptophol + NADP(3-) <=> (5-hydroxyindol-3-yl)acetaldehyde + H+ + NADPH(4-) in the mitochondrion. RE1711, encoded by HGNC:16354.
- 8(R)-hydroxy-hexadeca-2E,4E,6E,10Z-tetraenoate + H+ + NADPH(4-) <=> 8(R)-hydroxy-hexadeca-2E,6E,10Z-trienoate + NADP(3-) in the mitochondrion. RE3391, encoded by HGNC:2753.
- 8(R)-hydroxy-hexadeca-2E,6E,10Z-trienoate + H2O <=> 3(S),8(R)-dihydroxy-6E,10Z-hexadecadienoate in the mitochondrion. RE3386, encoded by HGNC:3151 or HGNC:3247 or HGNC:4801 or HGNC:4803.
- 6(R)-hydroxy-tetradeca-2E,4E,8Z-trienoate + H+ + NADPH(4-) <=> 6(R)-hydroxy-tetradeca-2E,8Z-dienoate + NADP(3-) in the mitochondrion. RE3392, encoded by HGNC:2753.
- 6(R)-hydroxy-tetradeca-2E,8Z-dienoate + H2O <=> 3(S),6(R)-dihydroxy-tetradec-8Z-enoate in the mitochondrion. RE3390, encoded by HGNC:3151 or HGNC:3247 or HGNC:4801 or HGNC:4803.
- 8(S)-hydroxy-hexadeca-2E,4E,6E,10Z-tetraenoate + H+ + NADPH(4-) <=> 8(S)-hydroxy-hexadeca-2E,6E,10Z-trienoate + NADP(3-) in the mitochondrion. RE3403, encoded by HGNC:2753.
- 8(S)-hydroxy-hexadeca-2E,6E,10Z-trienoate + H2O <=> 3(S),8(S)-dihydroxy-6E,10Z-hexadecadienoate in the mitochondrion. RE3398, encoded by HGNC:3151 or HGNC:3247 or HGNC:4801 or HGNC:4803.
- 6(S)-hydroxy-tetradeca-2E,4E,8Z-trienoate + H+ + NADPH(4-) <=> 6(S)-hydroxy-tetradeca-2E,8Z-dienoate + NADP(3-) in the mitochondrion. RE3404, encoded by HGNC:2753.
- 6(S)-hydroxy-tetradeca-2E,8Z-dienoate + H2O <=> 3(S),6(S)-dihydroxy-tetradec-8Z-enoate in the mitochondrion. RE3401, encoded by HGNC:3151 or HGNC:3247 or HGNC:4801 or HGNC:4803.
- ATP(4-) + formate + (6S)-5,6,7,8-tetrahydrofolate(2-) => 10-formyltetrahydrofolate(2-) + ADP(3-) + phosphate in the mitochondrion. formate-tetrahydrofolate ligase, mitochondrial, encoded by HGNC:21055 or HGNC:7432.
- 2 ATP(4-) + CO2 + H2O + ammonium => 2 ADP(3-) + carbamoyl phosphate(2-) + 3 H+ + phosphate in the mitochondrion. Carbon-dioxide:ammonia ligase (ADP-forming,carbamate-phosphorylating) Urea cycle and metabolism of amino groups / Nitrogen metabolism EC:6.3.4.16, no gene assigned.
- citrate(3-) <=> cis-aconitate(3-) + H2O in the mitochondrion. citrate hydro-lyase Citrate cycle (TCA cycle) / Glyoxylate and dicarboxylate metabolism EC:4.2.1.4, encoded by HGNC:117 or HGNC:118.
- isocitrate(3-) <=> cis-aconitate(3-) + H2O in the mitochondrion. isocitrate hydro-lyase Citrate cycle (TCA cycle) / Glyoxylate and dicarboxylate metabolism EC:4.2.1.3, encoded by HGNC:117 or HGNC:118.
- ATP(4-) + 2 H+ + propionate => Propinol adenylate + diphosphate(3-) in the cytoplasm. Propanoate:CoA ligase (AMP-forming) Propanoate metabolism EC:6.2.1.1 EC:6.2.1.17, encoded by HGNC:15814 or HGNC:16091 or HGNC:24723.
- ATP(4-) + 2 H+ + propionate => Propinol adenylate + diphosphate(3-) in the mitochondrion. Propanoate:CoA ligase (AMP-forming) Propanoate metabolism EC:6.2.1.1 EC:6.2.1.17, encoded by HGNC:15814 or HGNC:16091 or HGNC:24723.
- dioxygen + L-phenylalanine + 5,6,7,8-tetrahydrobiopterin <=> 6,7-dihydrobiopterin + H2O + L-tyrosine in the cytoplasm. L-Phenylalanine,tetrahydrobiopterin:oxygen oxidoreductase (4-hydroxylating) Phenylalanine, tyrosine and tryptophan biosynthesis EC:1.14.16.1, encoded by HGNC:8582.
- ATP(4-) + sedoheptulose 7-phosphate(2-) <=> sedoheptulose 1,7-bisphosphate(4-) + ADP(3-) + H+ in the cytoplasm. ATP:Sedoheptulose 7-phosphate 1-phosphotransferase EC:2.7.1.11, encoded by HGNC:8876 or HGNC:8877 or HGNC:8878.
- sedoheptulose 1,7-bisphosphate(4-) <=> glycerone phosphate(2-) + D-erythrose 4-phosphate(2-) in the cytoplasm. Sedoheptulose 1,7-bisphosphate D-glyceraldehyde-3-phosphate-lyase Carbon fixation EC:4.1.2.13, encoded by HGNC:414 or HGNC:417 or HGNC:418.
- ATP(4-) + 2-formamido-N(1)-(5-O-phosphonato-D-ribosyl)acetamidine <=> ADP(3-) + 5-amino-1-(5-phosphonato-D-ribosyl)imidazol-3-ium + 2 H+ + phosphate in the cytoplasm. 2-(Formamido)-N1-(5-phosphoribosyl)acetamidine cyclo-ligase (ADP-forming) Purine metabolism EC:6.3.3.1, encoded by HGNC:4163.
- 5-amino-1-(5-phosphonato-D-ribosyl)imidazol-3-ium + L-aspartate(1-) + ATP(4-) + CO2 <=> SAICAR(4-) + ADP(3-) + 2 H+ + phosphate in the cytoplasm. phosphoribosylaminoimidazole carboxylase / phosphoribosylaminoimidazolesuccinocarboxamide synthase, encoded by HGNC:8587.
- SAICAR(4-) => 5-amino-1-(5-phospho-D-ribosyl)imidazole-4-carboxamide(2-) + fumarate(2-) in the cytoplasm. adenylosuccinate lyase, encoded by HGNC:291.
- isocitrate(3-) + NADP(3-) => oxalatosuccinate(3-) + H+ + NADPH(4-) in the peroxisome. Isocitrate:NADP+ oxidoreductase (decarboxylating) Citrate cycle (TCA cycle) EC:1.1.1.42, encoded by HGNC:5382.
- oxalatosuccinate(3-) + H+ => 2-oxoglutarate(2-) + CO2 in the peroxisome. Oxalosuccinate:NADP+ oxidoreductase (decarboxylating) Citrate cycle (TCA cycle) EC:1.1.1.42, encoded by HGNC:5382.
- 2-oxoadipate(2-) + H+ + lipoamide => S(8)-glutaryldihydrolipoamide + CO2 in the mitochondrion. 2-Oxoadipate:lipoamde 2-oxidoreductase(decarboxylating and acceptor-succinylating) Lysine degradation EC:1.2.4.2, encoded by HGNC:8124.
- gamma-aminobutyric acid + ATP(4-) + L-histidine => Homocarnosine + AMP(2-) + H+ + diphosphate(3-) in the cytoplasm. L-Histidine:4-aminobutanoate ligase (AMP-forming) Urea cycle and metabolism of amino groups EC:6.3.2.11, encoded by HGNC:29268.
- dGTP + H2O + thioredoxin disulfide <=> GTP(4-) + thioredoxin in the cytoplasm. 2-Deoxyadenosine 5-diphosphate:oxidized-thioredoxin 2-oxidoreductase Purine metabolism EC:1.17.4.1, encoded by HGNC:10451 and HGNC:10452 and HGNC:17296.
- GTP(4-) + H+ + D-mannose 1-phosphate => GDP-alpha-D-mannose(2-) + diphosphate(3-) in the cytoplasm. GTP:alpha-D-mannose-1-phosphate guanylyltransferase Fructose and mannose metabolism EC:2.7.7.13, encoded by HGNC:22923 or HGNC:22932.
- dUTP + H2O + thioredoxin disulfide <=> thioredoxin + UTP(4-) in the cytoplasm. 2-Deoxyadenosine 5-diphosphate:oxidized-thioredoxin 2-oxidoreductase Purine metabolism EC:1.17.4.1, encoded by HGNC:10451 and HGNC:10452 and HGNC:17296.
- cytidine + dUTP <=> CMP(2-) + dUDP(3-) + H+ in the cytoplasm. dUTP:cytidine 5-phosphotransferase Pyrimidine metabolism EC:2.7.1.48, no gene assigned.
- dUTP + uridine <=> dUDP(3-) + H+ + UMP(2-) in the cytoplasm. dUTP:uridine 5-phosphotransferase Pyrimidine metabolism EC:2.7.1.48, encoded by HGNC:12562 or HGNC:14859 or HGNC:15938.
- O-phosphonatoethanaminium(1-) + hexadecanal => sphinganine 1-phosphate(1-) in the cytoplasm. Sphinganine-1-phosphate pamlmitaldehyde-lyase Sphingolipid metabolism EC:4.1.2.27, encoded by HGNC:10817.
- cysteaminium + dioxygen <=> H+ + hypotaurine in the cytoplasm. Cysteamine:oxygen oxidoreductase Taurine and hypotaurine metabolism EC:1.13.11.19, encoded by HGNC:23506.
- H2O + NAD(1-) + phenylacetaldehyde => 2 H+ + NADH(2-) + phenylacetate in the mitochondrion. Phenylacetaldehyde:NAD+ oxidoreductase Phenylalanine metabolism / Styrene degradation EC:1.2.1.5 EC:1.2.1.39, encoded by HGNC:405 or HGNC:409 or HGNC:410 or HGNC:411.
- ATP(4-) + H+ + pantetheine 4'-phosphate(2-) => 3'-dephospho-CoA(2-) + diphosphate(3-) in the mitochondrion. ATP:pantetheine-4-phosphate adenylyltransferase Pantothenate and CoA biosynthesis EC:2.7.7.3, encoded by HGNC:29932.
- ATP(4-) + 3'-dephospho-CoA(2-) => ADP(3-) + coenzyme A(4-) + H+ in the mitochondrion. ATP:dephospho-CoA 3-phosphotransferase Pantothenate and CoA biosynthesis EC:2.7.1.24, encoded by HGNC:29932.
- 3-O-beta-D-galactosyl-sn-glycerol + H2O <=> D-galactose + glycerol in the extracellular space. Galactosylglycerol galactohydrolase Galactose metabolism EC:3.2.1.22 EC:3.2.1.23, encoded by HGNC:4296.
- 2-methyl-3-oxopropanoate + H2O + dioxygen => methylmalonic acid + hydrogen peroxide + H+ in the cytoplasm. (S)-Methylmalonate semialdehyde:oxygen oxidoreductase Valine, leucine and isoleucine degradation EC:1.2.3.1, encoded by HGNC:553.
- (S)-3-hydroxylauroyl-CoA(4-) <=> trans-dodec-2-enoyl-CoA(4-) + H2O in the mitochondrion. (S)-3-Hydroxydodecanoyl-CoA hydro-lyase Fatty acid elongation in mitochondria / Fatty acid metabolism EC:4.2.1.17, encoded by (HGNC:4801 and HGNC:4803) or HGNC:3151.
- H2O + (E)-hexadec-2-enoyl-CoA(4-) => (S)-3-hydroxypalmitoyl-CoA(4-) in the mitochondrion. (S)-3-Hydroxyhexadecanoyl-CoA hydro-lyase Fatty acid elongation in mitochondria / Fatty acid metabolism EC:4.2.1.17, encoded by HGNC:3151 and HGNC:3247 and HGNC:4801.
- H2O + (E)-hexadec-2-enoyl-CoA(4-) => (S)-3-hydroxypalmitoyl-CoA(4-) in the peroxisome. (S)-3-Hydroxyhexadecanoyl-CoA hydro-lyase Fatty acid elongation in mitochondria / Fatty acid metabolism EC:4.2.1.17, encoded by HGNC:3151 and HGNC:3247 and HGNC:4801.
- (S)-3-hydroxytetradecanoyl-CoA(4-) + NAD(1-) => 3-oxotetradecanoyl-CoA + H+ + NADH(2-) in the mitochondrion. (S)-3-Hydroxytetradecanoyl-CoA:NAD+ oxidoreductase Fatty acid elongation in mitochondria / Fatty acid metabolism EC:1.1.1.35 EC:1.1.1.211, encoded by HGNC:4799 or (HGNC:4801 and HGNC:4803).
- (S)-3-hydroxytetradecanoyl-CoA(4-) + NAD(1-) => 3-oxotetradecanoyl-CoA + H+ + NADH(2-) in the peroxisome. (S)-3-Hydroxytetradecanoyl-CoA:NAD+ oxidoreductase Fatty acid elongation in mitochondria / Fatty acid metabolism EC:1.1.1.35 EC:1.1.1.211, encoded by HGNC:3247 or HGNC:5213.
- (S)-3-hydroxypalmitoleoyl-CoA + NAD(1-) <=> 3-oxopalmitoleoyl-CoA + H+ + NADH(2-) in the peroxisome. RE2908, encoded by HGNC:3247 or HGNC:5213.
- 3-oxopalmitoleoyl-CoA + coenzyme A(4-) <=> cis-myrist-7-enoyl-CoA + acetyl-CoA(4-) in the peroxisome. RE2916, encoded by HGNC:82.
- cis-myrist-7-enoyl-CoA + FAD <=> trans,cis-myristo-2,7-dienoyl-CoA + FADH2(2-) in the peroxisome. RE2914, encoded by HGNC:119 or HGNC:121.
- palmitoleoyl-CoA(4-) + FAD <=> trans,cis-hexadeca-2,9-dienoyl-CoA + FADH2(2-) in the peroxisome. RE2913, encoded by HGNC:119 or HGNC:121.
- trans,cis-dodeca-2,5-dienoyl-CoA + FADH2(2-) <=> cis-laur-5-enoyl-CoA + FAD in the peroxisome. RE2915, encoded by HGNC:119 or HGNC:121.
- 3-oxomyrist-7-enoyl-CoA + coenzyme A(4-) <=> cis-laur-5-enoyl-CoA + acetyl-CoA(4-) in the peroxisome. RE2917, encoded by HGNC:82.
- 3-oxo-(4R,8R,12R)-trimethyl-tridecanoyl-CoA + coenzyme A(4-) <=> (2R,6R,10R)-trimethyl-hendecanoyl-CoA + acetyl-CoA(4-) in the peroxisome. RE3097, encoded by HGNC:82.
- 3-oxo-all-cis-6,9,12,15,18,21-tetracosahexaenoyl-CoA + coenzyme A(4-) <=> acetyl-CoA(4-) + docosahexaenoyl-CoA(4-) in the peroxisome. RE3139, encoded by HGNC:82.
- cis-(3S)-hydroxytetradec-7-enoyl-CoA + NAD(1-) <=> 3-oxomyrist-7-enoyl-CoA + H+ + NADH(2-) in the peroxisome. RE2909, encoded by HGNC:3247 or HGNC:5213.
- 3(S)-3-hydroxydodecen-(5Z)-oyl-CoA + NAD(1-) <=> 3-oxolaur-cis-5-enoyl-CoA + H+ + NADH(2-) in the peroxisome. RE2910, encoded by HGNC:3247 or HGNC:5213.
- 3(R)-hydroxy-(4R,8R,12R)-trimethyl-tridecanoyl-CoA + NAD(1-) <=> 3-oxo-(4R,8R,12R)-trimethyl-tridecanoyl-CoA + H+ + NADH(2-) in the peroxisome. RE3088, encoded by HGNC:3247 or HGNC:5213.
- 3(R)-hydroxy-(2S,6R,10)-trimethyl-hendecanoyl-CoA + NAD(1-) <=> 3-oxo-(2S,6R,10R)-trimethyl-hendecanoyl-CoA + H+ + NADH(2-) in the peroxisome. RE3093, encoded by HGNC:3247 or HGNC:5213.
- 3-oxo-(2S,6R,10R)-trimethyl-hendecanoyl-CoA + coenzyme A(4-) <=> 4(R),8-dimethyl-nonanoyl-CoA + propionyl-CoA(4-) in the peroxisome. RE3090, encoded by HGNC:82.
- (3S)-hydroxy-tetracosa-6,9,12,15,18,21-all-cis-hexaenoyl-CoA + NAD(1-) <=> 3-oxo-all-cis-6,9,12,15,18,21-tetracosahexaenoyl-CoA + H+ + NADH(2-) in the peroxisome. RE3141, encoded by HGNC:3247 or HGNC:5213.
- 24(R),25(R)-varanoyl-CoA + NAD(1-) <=> 3alpha,7alpha,12alpha-trihydroxy-24-oxo-5beta-cholestan-26-oyl-CoA(4-) + H+ + NADH(2-) in the peroxisome. RE3250, encoded by HGNC:3247 or HGNC:5213.
- (S)-3-hydroxydecanoyl-CoA(4-) <=> trans-dec-2-enoyl-CoA(4-) + H2O in the mitochondrion. (S)-Hydroxydecanoyl-CoA hydro-lyase Fatty acid elongation in mitochondria / Fatty acid metabolism EC:4.2.1.17, encoded by HGNC:3151 and HGNC:3247 and HGNC:4801.
- uroporphyrinogen I(8-) + 4 H+ <=> coproporphyrinogen I(4-) + 4 CO2 in the extracellular space. Uroporphyrinogen I carboxy-lyase Porphyrin and chlorophyll metabolism EC:4.1.1.37, encoded by HGNC:12591.
- 3-hydroxy-2-methylpropanoyl-CoA(4-) + H2O => 3-hydroxy-2-isobutyrate + coenzyme A(4-) + H+ in the mitochondrion. 3-Hydroxy-2-methylpropanoyl-CoA hydrolase EC:3.1.2.4, encoded by HGNC:4908.
- hydroxidodioxidosulfidosulfate(1-) + H2O => hydrosulfide + 2 H+ + sulfate in the cytoplasm. Spontaneous reaction, no gene assigned.
- citrate(3-) => acetate + oxaloacetate(2-) in the mitochondrion. Citrate oxaloacetate-lyase ((pro-3S)-CH2COO- -->acetate) Citrate cycle (TCA cycle) EC:4.1.3.6, no gene assigned.
- carboxyacetyl-[acyl-carrier protein] + palmitoyl-[acyl-carrier protein] <=> acyl-carrier protein + 3-Oxostearoyl-ACP + CO2 in the cytoplasm. 3-oxoacyl-ACP synthase, mitochondrial  Polyunsaturated fatty acid biosynthesis EC:2.3.1.85, encoded by HGNC:26063.
- phosphorylase-limit dextrin (glycogenin-1,6{4[1,4-Glc], 4[1,4-Glc]}) => Glycogenin-G7G1 in the cytoplasm. amylo-1,6-glucosidase, 4-alpha-glucanotransferase  EC:2.4.1.25, encoded by HGNC:321.
- Glycogenin-G7G1 + H2O => D-glucopyranose + glycogen, structure 3 (glycogenin-7[1,4-Glc]) in the cytoplasm. amylo-1,6-glucosidase, 4-alpha-glucanotransferase  EC:3.2.1.33, encoded by HGNC:321.
- H+ + hydrogencarbonate <=> CO2 + H2O in the extracellular space. Carbonic acid hydro-lyase Nitrogen metabolism EC:4.2.1.1, encoded by HGNC:1368 or HGNC:1371 or HGNC:1372 or HGNC:1373 or HGNC:1375 or HGNC:1380 or HGNC:1381 or HGNC:1382 or HGNC:1383 or HGNC:14914.
- lauroyl-CoA(4-) + dioxygen => trans-dodec-2-enoyl-CoA(4-) + hydrogen peroxide in the peroxisome. EC:1.3.3.6, encoded by HGNC:119 or HGNC:121.
- trans-dodec-2-enoyl-CoA(4-) + H2O => (S)-3-hydroxylauroyl-CoA(4-) in the peroxisome. (S)-3-Hydroxydodecanoyl-CoA hydro-lyase Fatty acid elongation in mitochondria / Fatty acid metabolism EC:4.2.1.17, encoded by HGNC:3151 and HGNC:3247 and HGNC:4801.
- (S)-3-hydroxylauroyl-CoA(4-) + NAD(1-) => 3-oxolauroyl-CoA + H+ + NADH(2-) in the peroxisome. (S)-3-Hydroxydodecanoyl-CoA:NAD+ oxidoreductase Fatty acid elongation in mitochondria / Fatty acid metabolism EC:1.1.1.211 EC:1.1.1.35, encoded by HGNC:3247 or HGNC:5213.
- decanoyl-CoA(4-) + dioxygen => trans-dec-2-enoyl-CoA(4-) + hydrogen peroxide in the peroxisome. EC:1.3.3.6, encoded by HGNC:119 or HGNC:121.
- trans-dec-2-enoyl-CoA(4-) + H2O => (S)-3-hydroxydecanoyl-CoA(4-) in the peroxisome. (S)-Hydroxydecanoyl-CoA hydro-lyase Fatty acid elongation in mitochondria / Fatty acid metabolism EC:4.2.1.17, encoded by HGNC:3151 and HGNC:3247 and HGNC:4801.
- (S)-3-hydroxydecanoyl-CoA(4-) + NAD(1-) => 3-oxodecanoyl-CoA + H+ + NADH(2-) in the peroxisome. (S)-Hydroxydecanoyl-CoA:NAD+ oxidoreductase Fatty acid elongation in mitochondria / Fatty acid metabolism EC:1.1.1.211 EC:1.1.1.35, encoded by HGNC:3247 and HGNC:4799 and HGNC:4801.
- butyryl-CoA(4-) + coenzyme Q10 => crotonoyl-CoA(4-) + ubiquinol-10 in the mitochondrion. EC:1.3.3.6, encoded by HGNC:119 or HGNC:121.
- ATP(4-) + coenzyme A(4-) + linoleate <=> AMP(2-) + linoleoyl-CoA + diphosphate(3-) in the peroxisome. RE1514, encoded by HGNC:10996 or HGNC:16496 or HGNC:16526 or HGNC:3569 or HGNC:3570 or HGNC:3571.
- ATP(4-) + coenzyme A(4-) + palmitoleate <=> palmitoleoyl-CoA(4-) + AMP(2-) + diphosphate(3-) in the peroxisome. RE2912, encoded by HGNC:10996 or HGNC:16496 or HGNC:16526 or HGNC:3569 or HGNC:3570 or HGNC:3571.
- hydrogen cyanide + thiosulfate(2-) <=> H+ + hydrogensulfite + thiocyanate in the mitochondrion. RE1691, encoded by HGNC:12388.
- 2',3'-cyclic UMP(1-) + H2O <=> 3'-UMP(2-) + H+ in the extracellular space. RE1860 (EC 3.1.4.16), encoded by HGNC:2158.
- neuromedin B + H2O <=> neuromedin B (1-3) + neuromedin B (4-10) in the lysosome. RE2272, encoded by HGNC:2073.
- hypochlorous acid + H+ + nitrite <=> nitryl chloride + H2O in the cytoplasm. RE2514, encoded by HGNC:12015 or HGNC:16753.
- hypochlorous acid + H+ + nitrite <=> nitryl chloride + H2O in the lysosome. RE2514, encoded by HGNC:16753 or HGNC:7218.
- gama-CEHC-glucuronide + H2O <=> gama-carboxyethyl-hydroxychroman + D-glucuronate + H+ in the lysosome. RE2541, encoded by HGNC:4696.
- alpha-CEHC-glucuronide + H2O <=> 3-carboxy-alpha-chromanol + D-glucuronate + H+ in the lysosome. RE3381, encoded by HGNC:4696.
- trans,cis-dodeca-2,5-dienoyl-CoA + H2O <=> 3(S)-3-hydroxydodecen-(5Z)-oyl-CoA in the mitochondrion. RE2921, encoded by HGNC:3151 or HGNC:3247 or HGNC:4801 or HGNC:4803.
- 2-trans-cis,cis,cis,cis-4,8,11,14-eicosapentaenoyl-CoA <=> trans-3-cis-5,8,11,14-eicosapentaenoyl-CoA in the mitochondrion. RE2995, encoded by HGNC:14601 or HGNC:2703 or HGNC:3149 or HGNC:3247.
- 2-trans-cis,cis,cis,cis-4,8,11,14-eicosapentaenoyl-CoA <=> trans-3-cis-5,8,11,14-eicosapentaenoyl-CoA in the peroxisome. RE2995, encoded by HGNC:14601 or HGNC:3149 or HGNC:3247.
- 2-hydroxyphytanoyl-CoA <=> formyl-CoA(4-) + 4 H+ + Pristanal c in the peroxisome. RE3072, encoded by HGNC:17856.
- 5alpha-cholest-8-en-3beta-ol <=> 5alpha-cholest-7-en-3beta-ol in the cytoplasm. RE3136, encoded by HGNC:3133.
- dioxygen + (6Z,9Z,12Z,15Z,18Z,21Z)-tetracosahexaenoyl-CoA(4-) => trans-2-all-cis-6,9,12,15,18,21-tetracosaheptaenoyl-CoA + hydrogen peroxide in the peroxisome. RE3145, encoded by HGNC:119 or HGNC:120 or HGNC:121.
- trans-2-all-cis-6,9,12,15,18,21-tetracosaheptaenoyl-CoA + H2O <=> (3S)-hydroxy-tetracosa-6,9,12,15,18,21-all-cis-hexaenoyl-CoA in the peroxisome. RE3140, encoded by HGNC:3247.
- 3alpha,7alpha,12alpha-trihydroxy-5beta-cholest-24-en-26-oyl-CoA + H2O <=> 24(R),25(R)-varanoyl-CoA in the mitochondrion. RE3248, encoded by HGNC:3151 or HGNC:3247 or HGNC:4801 or HGNC:4803.
- 3alpha,7alpha,12alpha-trihydroxy-5beta-cholest-24-en-26-oyl-CoA + H2O <=> 24(R),25(R)-varanoyl-CoA in the peroxisome. RE3248, encoded by HGNC:3247.
- H2O + 1-phosphatidyl-1D-myo-inositol 3,5-bisphosphate(5-) <=> 1-phosphatidyl-1D-myo-inositol 5-phosphate(3-) + phosphate in the cytoplasm. RE3269, encoded by HGNC:7450 or HGNC:7451.
- H2O + 1-phosphatidyl-1D-myo-inositol 4-phosphate(3-) <=> 1-phosphatidyl-1D-myo-inositol(1-) + phosphate in the nucleus. RE3272, no gene assigned.
- CoA-18-COOH-15E-dinor-LTE4 <=> 16E-18-oxo-18-CoA-dinor-LTE4 in the peroxisome. RE3582, encoded by HGNC:14601 or HGNC:3247.
- prostaglandin H1 <=> prostaglandin E1(1-) in the nucleus. RE3587, encoded by HGNC:16049.
- trans-dec-3-enoyl-CoA(4-) => trans-dec-2-enoyl-CoA(4-) in the mitochondrion. isomerization(C10:1)m, encoded by HGNC:2703.
- ATP(4-) + coenzyme A(4-) + phytanate => AMP(2-) + phytanoyl-CoA(4-) + diphosphate(3-) in the peroxisome. fatty acid activation(C16br)x, encoded by HGNC:10996.
- FMN(3-) + H2O => phosphate + riboflavin in the extracellular space. FMNALKPle, encoded by HGNC:122 or HGNC:437.
- D-glucopyranose 6-phosphate(2-) + NAD(1-) <=> 6-O-phosphonato-D-glucono-1,5-lactone(2-) + H+ + NADH(2-) in the endoplasmic reticulum. glucose-6-phosphate dehydrogenase, endoplasmic reticulum, encoded by HGNC:4795.
- D-glucopyranose 6-phosphate(2-) + NADP(3-) <=> 6-O-phosphonato-D-glucono-1,5-lactone(2-) + H+ + NADPH(4-) in the endoplasmic reticulum. glucose 6-phosphate dehydrogenase, endoplasmic reticulum, encoded by HGNC:4057 or HGNC:4795.
- 2 H+ + lanosterol + 3 NADPH(4-) + 3 dioxygen <=> 4,4-dimethyl-5alpha-cholesta-8,14,24-trien-3beta-ol + formate + 4 H2O + 3 NADP(3-) in the endoplasmic reticulum. Lanosterol,NADPH:oxygen oxidoreductase (14-methyl cleaving) Biosynthesis of steroids EC:1.14.13.70, encoded by HGNC:2649.
- 3-dehydro-4-methylzymosterol + H+ + NADPH(4-) <=> 4alpha-methylzymosterol + NADP(3-) in the endoplasmic reticulum. hydroxysteroid (17-beta) dehydrogenase 7  Biosynthesis of steroids EC:1.1.1.270, encoded by HGNC:5215.
- 2 H+ + NADH(2-) + 3alpha,7alpha,12alpha-trihydroxy-5beta-cholestan-26-oic acid <=> H2O + NAD(1-) + 3alpha,7alpha,12alpha-trihydroxy-5beta-cholestan-26-al in the endoplasmic reticulum. RE3346, encoded by HGNC:403 or HGNC:405.
- H2O + (6R)-5,10-methenyltetrahydrofolate => (6S)-5-formyltetrahydrofolate(2-) + H+ in the mitochondrion. S-Aminomethyldihydrolipoylprotein:(6S)-tetrahydrofolate aminomethyltransferase (ammonia-forming) One carbon pool by folate EC:2.1.2.10, encoded by HGNC:473.
- (6S)-5-formyltetrahydrofolate(2-) + ATP(4-) => ADP(3-) + (6R)-5,10-methenyltetrahydrofolate + phosphate in the mitochondrion. 5-Formyltetrahydrofolate cyclo-ligase (ADP-forming) One carbon pool by folate EC:6.3.3.2, encoded by HGNC:7437.
- cholesterol + palmitoyl-CoA(4-) => cholesteryl palmitate + coenzyme A(4-) in the endoplasmic reticulum. EC:2.3.1.26, encoded by HGNC:11177 or HGNC:11178.
- cholesteryl palmitate + H2O => cholesterol + H+ + palmitate in the endoplasmic reticulum. EC:3.1.1.13, encoded by HGNC:1848 or HGNC:6617.
- cholesterol + (E)-hexadec-2-enoyl-CoA(4-) => Cholesterol-ester-palmn + coenzyme A(4-) in the endoplasmic reticulum. EC:2.3.1.26, encoded by HGNC:11177 or HGNC:11178.
- Cholesterol-ester-palmn + H2O => cholesterol + H+ + palmitoleate in the endoplasmic reticulum. EC:3.1.1.13, encoded by HGNC:1848 or HGNC:6617.
- cholesterol + stearoyl-CoA(4-) => cholesteryl stearate + coenzyme A(4-) in the endoplasmic reticulum. EC:2.3.1.26, encoded by HGNC:11177 or HGNC:11178.
- cholesteryl stearate + H2O => cholesterol + H+ + stearate in the endoplasmic reticulum. EC:3.1.1.13, encoded by HGNC:1848 or HGNC:6617.
- cholesterol + oleoyl-CoA(4-) => cholesteryl oleate + coenzyme A(4-) in the endoplasmic reticulum. EC:2.3.1.26, encoded by HGNC:11177 or HGNC:11178.
- cholesteryl oleate + H2O => cholesterol + H+ + oleate in the endoplasmic reticulum. EC:3.1.1.13, encoded by HGNC:1848 or HGNC:6617.
- arachidonoyl-CoA(4-) + cholesterol => Cholesterol-ester-arach + coenzyme A(4-) in the endoplasmic reticulum. EC:2.3.1.26, encoded by HGNC:11177 or HGNC:11178.
- Cholesterol-ester-arach + H2O => arachidonate + cholesterol + H+ in the endoplasmic reticulum. EC:3.1.1.13, encoded by HGNC:1848 or HGNC:6617.